iYali_411 (rhto-GEM): Pyruvate metabolism
Organism: Yarrowia lipolytica
50 reactions and 47 genes.

1. (S)-lactate:ferricytochrome-c 2-oxidoreductase (y000004), EC 1.1.2.3
   (S)-lactate [cytoplasm] + 2 ferricytochrome c [mitochondrion] → 2 ferrocytochrome c [mitochondrion] + pyruvate [cytoplasm]
   Genes: YALI0E21307g and YALI0D09273g
   Note: Reaction included due to orthology and bidirectional BLAST with S. cerevisiae gene, added by getModelFromHomology, manual curated grRules

2. pyruvate carboxylase (y000958), EC 6.4.1.1
   ATP + bicarbonate + pyruvate → ADP + H+ + oxaloacetate + phosphate  (cytoplasm)
   Genes: YALI0C24101g or YALI0E07271g
   Note: Reaction included due to bidirectional BLAST with S. cerevisiae gene, added by getModelFromHomology

3. malate dehydrogenase, cytoplasmic (y000714), EC 1.1.1.37
   (S)-malate + NAD ⇌ H+ + NADH + oxaloacetate  (cytoplasm)
   Genes: YALI0E14190g
   Evidence: PMID 11914276
   Note: Reaction included due to bidirectional BLAST with S. cerevisiae gene, added by getModelFromHomology

4. phosphoenolpyruvate carboxykinase (y000884), EC 4.1.1.49
   ATP + oxaloacetate → ADP + CO2 + phosphoenolpyruvate  (cytoplasm)
   Genes: YALI0C16995g
   Note: Reaction included due to orthology and bidirectional BLAST with S. cerevisiae gene, added by getModelFromHomology

5. pyruvate kinase (y000962), EC 2.7.1.40
   ADP + H+ + phosphoenolpyruvate → ATP + pyruvate  (cytoplasm)
   Genes: YALI0F09185g
   Evidence: PMID 6185493
   Note: Reaction included due to orthology and bidirectional BLAST with S. cerevisiae gene, added by getModelFromHomology

6. acetyl-CoA synthetase nuclear (y000114), EC 6.2.1.1
   ATP + CoA + acetate → acetyl-CoA + AMP + diphosphate  (nucleus)
   Genes: YALI0F05962g
   Evidence: PMID 16857587
   Note: Reaction included due to bidirectional BLAST with S. cerevisiae gene, added by getModelFromHomology

7. homocitrate synthase (y000543), EC 2.3.3.14
   2-oxoglutarate + acetyl-CoA + H2O → CoA + H+ + homocitrate  (nucleus)
   Genes: YALI0F31075g
   Note: Reaction included due to orthology and bidirectional BLAST with S. cerevisiae gene, added by getModelFromHomology

8. aldehyde dehydrogenase (acetylaldehyde, NAD) (y000174), EC 1.2.1.5
   acetaldehyde + H2O + NAD → acetate + 2 H+ + NADH  (mitochondrion)
   Genes: YALI0C03025g or YALI0D07942g or YALI0E00264g or YALI0F04444g
   Evidence: PMID 15256563
   Note: Reaction included due to orthology with S. cerevisiae gene, added by getModelFromHomology

9. acetyl-CoA synthetase (y000113), EC 6.2.1.1
   acetate + ATP + CoA → acetyl-CoA + AMP + diphosphate  (mitochondrion)
   Genes: YALI0F05962g
   Note: Reaction included due to bidirectional BLAST with S. cerevisiae gene, added by getModelFromHomology

10. 2-isopropylmalate synthase (y000025), EC 2.3.3.13
   3-methyl-2-oxobutanoate + acetyl-CoA + H2O → CoA + H+ + 2-isopropylmalate  (mitochondrion)
   Genes: YALI0B07447g
   Evidence: PMID 6090272
   Note: Reaction included due to bidirectional BLAST with S. cerevisiae gene, added by getModelFromHomology

11. acetyl-CoA C-acetyltransferase (y000104), EC 2.3.1.9
   2 acetyl-CoA → acetoacetyl-CoA + CoA  (mitochondrion)
   Genes: YALI0B08536g or YALI0E11099g

12. acetyl-Coa carboxylase (y000108), EC 6.3.4.14, 6.4.1.2
   acetyl-CoA + ATP + bicarbonate → ADP + H+ + phosphate + malonyl-CoA  (mitochondrion)
   Genes: YALI0C11407g
   Evidence: PMID 14761959
   Note: Reaction included due to bidirectional BLAST with S. cerevisiae gene, added by getModelFromHomology

13. acetyl-CoA hydrolase (y000111), EC 3.1.2.1
   acetyl-CoA + H2O → acetate + CoA + H+  (mitochondrion)
   Genes: YALI0E30965g
   Note: Reaction included due to orthology and bidirectional BLAST with S. cerevisiae gene, added by getModelFromHomology

14. succinyl-CoA:acetate CoA transferase (y004039), EC 3.1.2.1
   acetate + succinyl-CoA ⇌ acetyl-CoA + succinate  (mitochondrion)
   Genes: YALI0E30965g
   Evidence: PMID 19298859
   Note: Reaction included due to orthology and bidirectional BLAST with S. cerevisiae gene, added by getModelFromHomology

15. homocitrate synthase (y001838), EC 2.3.3.14
   2-oxoglutarate + acetyl-CoA + H2O → CoA + H+ + homocitrate  (mitochondrion)
   Genes: YALI0F31075g
   Note: Reaction included due to orthology and bidirectional BLAST with S. cerevisiae gene, added by getModelFromHomology

16. aldehyde dehydrogenase (acetylaldehyde, NADP) (y000175), EC 1.2.1.5
   acetaldehyde + H2O + NADP(+) → acetate + 2 H+ + NADPH  (mitochondrion)
   Genes: YALI0C03025g or YALI0D07942g or YALI0E00264g or YALI0F04444g
   Evidence: PMID 15256563
   Note: Reaction included due to orthology with S. cerevisiae gene, added by getModelFromHomology

17. aldehyde dehydrogenase (indole-3-acetaldehyde, NAD) (y000176), EC 1.2.1.5
   H2O + indol-3-ylacetaldehyde + NAD → 2 H+ + indole-3-acetate + NADH  (mitochondrion)
   Genes: YALI0C03025g or YALI0D07942g or YALI0E00264g or YALI0F04444g
   Note: Reaction included due to orthology with S. cerevisiae gene, added by getModelFromHomology

18. aldehyde dehydrogenase (indole-3-acetaldehyde, NADP) (y000178), EC 1.2.1.5
   H2O + indol-3-ylacetaldehyde + NADP(+) → 2 H+ + indole-3-acetate + NADPH  (mitochondrion)
   Genes: YALI0C03025g or YALI0D07942g or YALI0E00264g or YALI0F04444g
   Evidence: PMID 9675847
   Note: Reaction included due to orthology with S. cerevisiae gene, added by getModelFromHomology

19. Aminobutyraldehyde dehydrogenase (y000201), EC 1.2.1.5
   4-aminobutanal + H2O + NAD → gamma-aminobutyrate + 2 H+ + NADH  (mitochondrion)
   Genes: YALI0C03025g or YALI0D07942g or YALI0E00264g or YALI0F04444g

20. fumarase (y000451), EC 4.2.1.2
   fumarate + H2O ⇌ (S)-malate  (mitochondrion)
   Genes: YALI0C06776g
   Evidence: PMID 9627400
   Note: Reaction included due to orthology and bidirectional BLAST with S. cerevisiae gene, added by getModelFromHomology

21. malate dehydrogenase (y000713), EC 1.1.1.37
   (S)-malate + NAD ⇌ H+ + NADH + oxaloacetate  (mitochondrion)
   Genes: YALI0D16753g or YALI0E14190g
   Evidence: PMID 9175438

22. malic enzyme (NAD) (y000718), EC 1.1.1.38
   (S)-malate + NAD → CO2 + NADH + pyruvate  (mitochondrion)
   Genes: YALI0E18634g
   Evidence: PMID 9603875, 15491864, 22851014
   Note: Reaction included due to orthology and bidirectional BLAST with S. cerevisiae gene, added by getModelFromHomology

23. pyruvate dehydrogenase (y000961), EC 1.2.4.1, 1.8.1.4, 2.3.1.12
   CoA + NAD + pyruvate → acetyl-CoA + CO2 + NADH  (mitochondrion)
   Genes: YALI0E27005g and YALI0F20702g and YALI0D20768g and YALI0B09845g and YALI0D23683g
   Evidence: PMID 8433986
   Note: Reaction included due to orthology and bidirectional BLAST with S. cerevisiae gene, added by getModelFromHomology, manual curated grRules

24. malic enzyme (NADP) (y000719), EC 1.1.1.38
   (S)-malate + NADP(+) → CO2 + NADPH + pyruvate  (mitochondrion)
   Genes: YALI0E18634g
   Evidence: PMID 9603875, 15491864, 22851014
   Note: Reaction included due to orthology and bidirectional BLAST with S. cerevisiae gene, added by getModelFromHomology

25. fumarase, cytoplasmic (y000452), EC 4.2.1.2
   fumarate + H2O ⇌ (S)-malate  (cytoplasm)
   Genes: YALI0C06776g
   Evidence: PMID 11585823, 20231875
   Note: Reaction included due to orthology and bidirectional BLAST with S. cerevisiae gene, added by getModelFromHomology

26. glycine cleavage system (y000501), EC 1.4.4.2, 1.8.1.4, 2.1.2.10
   L-glycine + NAD + THF → 5,10-methylenetetrahydrofolate + ammonium + CO2 + NADH  (mitochondrion)
   Genes: YALI0E00242g and YALI0F02849g and YALI0D20768g and YALI0A09856g
   Note: Reaction included due to orthology and bidirectional BLAST with S. cerevisiae gene, added by getModelFromHomology, manual curated grRules

27. hydroxyacylglutathione hydrolase (y000554), EC 3.1.2.6
   (R)-S-lactoylglutathione + H2O → (R)-lactate + glutathione + H+  (mitochondrion)
   Genes: YALI0D06974g
   Note: Reaction included due to orthology and bidirectional BLAST with S. cerevisiae gene, added by getModelFromHomology

28. (R)-lactate:ferricytochrome-c 2-oxidoreductase (y000002), EC 1.1.2.4, 1.1.99.-
   (R)-lactate + 2 ferricytochrome c → 2 ferrocytochrome c + pyruvate  (mitochondrion)
   Genes: (YALI0C06446g and YALI0D09273g) or (YALI0E03212g and YALI0D09273g)
   Note: Reaction included due to orthology and bidirectional BLAST with S. cerevisiae gene, added by getModelFromHomology, manual curated grRules

29. L-lactaldehyde:NADP+ 1-oxidoreductase (y000688), EC 1.1.1.-, 1.1.1.21, 1.1.1.265, 1.1.1.283
   H+ + methylglyoxal + NADPH → (S)-lactaldehyde + NADP(+)  (cytoplasm)
   Genes: YALI0B08052g or YALI0C20251g or YALI0D07062g or YALI0D07634g or YALI0D08778g or YALI0D11616g or YALI0D12386g or YALI0F09097g or YALI0F24937g
   Evidence: PMID 12722185

30. aldehyde dehydrogenase (acetaldehyde, NADP) (y000173), EC 1.2.1.4
   acetaldehyde + H2O + NADP(+) → acetate + 2 H+ + NADPH  (cytoplasm)
   Genes: YALI0C03025g or YALI0D07942g or YALI0E00264g or YALI0F04444g
   Evidence: PMID 15256563
   Note: Reaction included due to orthology with S. cerevisiae gene, added by getModelFromHomology

31. acetyl-CoA synthetase (y000112), EC 6.2.1.1
   acetate + ATP + CoA → acetyl-CoA + AMP + diphosphate  (cytoplasm)
   Genes: YALI0F05962g
   Evidence: PMID 8910545
   Note: Reaction included due to bidirectional BLAST with S. cerevisiae gene, added by getModelFromHomology

32. 2-isopropylmalate synthase (y000024), EC 2.3.3.13
   3-methyl-2-oxobutanoate + acetyl-CoA + H2O → 2-isopropylmalate + CoA + H+  (cytoplasm)
   Genes: YALI0B07447g
   Evidence: PMID 6090272
   Note: Reaction included due to bidirectional BLAST with S. cerevisiae gene, added by getModelFromHomology

33. acetyl-CoA C-acetyltransferase (y000103), EC 2.3.1.9
   2 acetyl-CoA → acetoacetyl-CoA + CoA  (cytoplasm)
   Genes: YALI0B08536g or YALI0E11099g

34. acetyl-CoA carboxylase, reaction (y000109), EC 6.3.4.14
   acetyl-CoA + ATP + bicarbonate → ADP + H+ + malonyl-CoA + phosphate  (cytoplasm)
   Genes: YALI0E30591g and YALI0C11407g
   Note: Reaction included due to orthology and bidirectional BLAST with S. cerevisiae gene, added by getModelFromHomology

35. malate synthase (y000716), EC 2.3.3.9
   acetyl-CoA + glyoxylate + H2O → (S)-malate + CoA + H+  (cytoplasm)
   Genes: YALI0D19140g or YALI0E15708g

36. aldehyde dehydrogenase (indole-3-acetaldehyde, NADP) (y000177), EC 1.2.1.4
   H2O + indol-3-ylacetaldehyde + NADP(+) → 2 H+ + indole-3-acetate + NADPH  (cytoplasm)
   Genes: YALI0C03025g or YALI0D07942g or YALI0E00264g or YALI0F04444g
   Note: Reaction included due to orthology with S. cerevisiae gene, added by getModelFromHomology

37. malate synthase (y000717), EC 2.3.3.9
   acetyl-CoA + glyoxylate + H2O → (S)-malate + CoA + H+  (peroxisome)
   Genes: YALI0D19140g or YALI0E15708g
   Evidence: PMID 11846793

38. malate dehydrogenase, peroxisomal (y000715), EC 1.1.1.37
   (S)-malate + NAD ⇌ H+ + NADH + oxaloacetate  (peroxisome)
   Genes: YALI0D16753g or YALI0E14190g
   Evidence: PMID 9175438
   Note: Reaction included due to bidirectional BLAST with S. cerevisiae gene, added by getModelFromHomology

39. tetrahydrofolate aminomethyltransferase (y001030), EC 1.4.4.2, 1.8.1.4, 2.1.2.10
   5,10-methenyl-THF + H2O → 5-formyltetrahydrofolic acid + H+  (mitochondrion)
   Genes: YALI0E00242g and YALI0F02849g and YALI0D20768g and YALI0A09856g
   Note: Reaction included due to orthology and bidirectional BLAST with S. cerevisiae gene, added by getModelFromHomology, manual curated grRules

40. (R)-lactate:ferricytochrome-c 2-oxidoreductase (y000001), EC 1.1.2.4, 1.1.99.-
   (R)-lactate [cytoplasm] + 2 ferricytochrome c [mitochondrion] → 2 ferrocytochrome c [mitochondrion] + pyruvate [cytoplasm]
   Genes: (YALI0C06446g and YALI0D09273g) or (YALI0E03212g and YALI0D09273g)
   Note: Reaction included due to orthology and bidirectional BLAST with S. cerevisiae gene, added by getModelFromHomology, manual curated grRules

41. glycine-cleavage complex (lipoamide) (y000504), EC 1.4.4.2, 1.8.1.4, 2.1.2.10
   H+ + L-glycine + lipoamide → CO2 + S(8)-aminomethyldihydrolipoamide  (mitochondrion)
   Genes: YALI0E00242g and YALI0F02849g and YALI0D20768g and YALI0A09856g
   Note: Reaction included due to orthology and bidirectional BLAST with S. cerevisiae gene, added by getModelFromHomology, manual curated grRules

42. glycine-cleavage system (lipoamide) (y000509), EC 1.4.4.2, 1.8.1.4, 2.1.2.10
   S(8)-aminomethyldihydrolipoamide + THF → 5,10-methylenetetrahydrofolate + ammonium + dihydrolipoamide  (mitochondrion)
   Genes: YALI0E00242g and YALI0F02849g and YALI0D20768g and YALI0A09856g
   Note: Reaction included due to orthology and bidirectional BLAST with S. cerevisiae gene, added by getModelFromHomology, manual curated grRules

43. glycine-cleavage complex (lipoamide) (y000505), EC 1.2.4.2, 1.4.4.2, 1.8.1.4, 2.1.2.10, 2.3.1.61
   dihydrolipoamide + NAD → H+ + lipoamide + NADH  (mitochondrion)
   Genes: YALI0E00242g and YALI0F02849g and YALI0D20768g and YALI0A09856g
   Note: Reaction included due to orthology and bidirectional BLAST with S. cerevisiae gene, added by getModelFromHomology, manual curated grRules

44. oxoglutarate dehydrogenase (lipoamide) (y000832), EC 1.2.4.2, 1.8.1.4, 2.3.1.61
   2-oxoglutarate + H+ + lipoamide → CO2 + S(8)-succinyldihydrolipoamide  (mitochondrion)
   Genes: YALI0E16929g and YALI0D20768g and YALI0E33517g
   Evidence: PMID 10224250
   Note: Reaction included due to bidirectional BLAST with S. cerevisiae gene, added by getModelFromHomology

45. oxoglutarate dehydrogenase (dihydrolipoamide S-succinyltransferase) (y000831), EC 1.2.4.2, 1.8.1.4, 2.3.1.61
   CoA + S(8)-succinyldihydrolipoamide → dihydrolipoamide + succinyl-CoA  (mitochondrion)
   Genes: YALI0E16929g and YALI0D20768g and YALI0E33517g
   Evidence: PMID 2178788
   Note: Reaction included due to bidirectional BLAST with S. cerevisiae gene, added by getModelFromHomology

46. glycine-cleavage complex (lipoylprotein) (y000506), EC 1.4.4.2, 1.8.1.4, 2.1.2.10
   H+ + L-glycine + lipoylprotein → CO2 + S(8)-aminomethyldihydrolipoylprotein  (mitochondrion)
   Genes: YALI0E00242g and YALI0F02849g and YALI0D20768g and YALI0A09856g
   Note: Reaction included due to orthology and bidirectional BLAST with S. cerevisiae gene, added by getModelFromHomology, manual curated grRules

47. glycine-cleavage complex (lipoylprotein) (y000507), EC 1.4.4.2, 1.8.1.4, 2.1.2.10
   S(8)-aminomethyldihydrolipoylprotein + THF → 5,10-methylenetetrahydrofolate + ammonium + dihydrolipoylprotein  (mitochondrion)
   Genes: YALI0E00242g and YALI0F02849g and YALI0D20768g and YALI0A09856g
   Note: Reaction included due to orthology and bidirectional BLAST with S. cerevisiae gene, added by getModelFromHomology, manual curated grRules

48. glycine-cleavage complex (lipoylprotein) (y000508), EC 1.4.4.2, 1.8.1.4, 2.1.2.10
   dihydrolipoylprotein + NAD → H+ + lipoylprotein + NADH  (mitochondrion)
   Genes: YALI0E00242g and YALI0F02849g and YALI0D20768g and YALI0A09856g
   Note: Reaction included due to orthology and bidirectional BLAST with S. cerevisiae gene, added by getModelFromHomology, manual curated grRules

49. hydroxyacylglutathione hydrolase (y000553), EC 3.1.2.6
   (R)-S-lactoylglutathione + H2O → (R)-lactate + glutathione + H+  (cytoplasm)
   Genes: YALI0D06974g
   Note: Reaction included due to orthology and bidirectional BLAST with S. cerevisiae gene, added by getModelFromHomology

50. lactoylglutathione lyase (y000697), EC 4.4.1.5
   glutathione + methylglyoxal → (R)-S-lactoylglutathione  (cytoplasm)
   Genes: YALI0E24057g
   Note: Reaction included due to orthology and bidirectional BLAST with S. cerevisiae gene, added by getModelFromHomology